microbacterium_CSC_031_model annotated_curated (pnnl-predictive-phenomics/concerto): Murein Biosynthesis
Organism: an organism or community that the file does not name
12 reactions.
The model file names no subsystems; reactions are grouped by the subsystem or pathway that their identifiers have in BiGG, VMH, KEGG or MetaCyc, so a group may be only a fragment of its pathway.

reaction | equation | compartment | EC | gene rule | PMID
R_MDDCP5pp: Murein D,D-carboxypeptidase (murein5p3p) (periplasm) | H2O [periplasm] + Two linked disacharide pentapeptide and tripeptide murein units (uncrosslinked, middle of chain) [C_p] => D-Alanine [C_p] + Two linked disacharide tetrapeptide and tripeptide murein units (uncrosslinked, middle of chain) [C_p] | several | 3.4.16.4 | - | -
R_MLDCP2Bpp: Murein L,D-carboxypeptidase (murein4p3p) (periplasm) | H2O [periplasm] + Two linked disacharide tetrapeptide and tripeptide murein units (uncrosslinked, middle of chain) [C_p] => D-Alanine [C_p] + Two linked disacharide tripeptide murein units (uncrosslinked, middle of chain) [C_p] | several | 3.4.17.13 | - | -
R_MPTG: Murein polymerizing transglycosylase | 2 Undecaprenyl-diphospho-N-acetylmuramoyl-(N-acetylglucosamine)-L-ala-D-glu-meso-2,6-diaminopimeloyl-D-ala-D-ala [C_c] => 2 H+ [cytosol] + Two linked disacharide pentapeptide murein units (uncrosslinked, middle of chain) [C_p] + 2 Undecaprenyl diphosphate [C_c] | several | - | - | -
R_MCTP1App: Murein crosslinking transpeptidase 1A:(A2pm->D-ala) (periplasm) | Two linked disacharide pentapeptide murein units (uncrosslinked, middle of chain) => D-Alanine + Two disacharide linked murein units, pentapeptide crosslinked tetrapeptide (A2pm->D-ala) (middle of chain) | C_p | - | - | -
R_MDDCP1pp: Murein D,D-carboxypeptidase (murein5px4p) (periplasm) | H2O [periplasm] + Two disacharide linked murein units, pentapeptide crosslinked tetrapeptide (A2pm->D-ala) (middle of chain) [C_p] => D-Alanine [C_p] + Two disacharide linked murein units, tetrapeptide corsslinked tetrapeptide (A2pm->D-ala) (middle of chain) [C_p] | several | 3.4.16.4 | - | -
R_MCTP1Bpp: Murein crosslinking transpeptidase 1B:(A2pm->A2pm) (periplasm) | Two linked disacharide pentapeptide murein units (uncrosslinked, middle of chain) => D-Alanyl-D-alanine + Two disacharide linked murein units, pentapeptide corsslinked tripeptide (A2pm->A2pm) (middle of chain) | C_p | - | - | -
R_MDDCP3pp: Murein D,D-carboxypeptidase (murein5p5p) (periplasm) | H2O [periplasm] + Two linked disacharide pentapeptide murein units (uncrosslinked, middle of chain) [C_p] => D-Alanine [C_p] + Two linked disacharide pentapeptide and tetrapeptide murein units (uncrosslinked, middle of chain) [C_p] | several | 3.4.16.4 | - | -
R_MDDCP4pp: Murein D,D-carboxypeptidase (murein5p4p) (periplasm) | H2O [periplasm] + Two linked disacharide pentapeptide and tetrapeptide murein units (uncrosslinked, middle of chain) [C_p] => D-Alanine [C_p] + Two linked disacharide tetrapeptide murein units (uncrosslinked, middle of chain) [C_p] | several | 3.4.16.4 | - | -
R_MLDCP1Bpp: Murein L,D-carboxypeptidase (murein4p4p) (periplasm) | H2O [periplasm] + Two linked disacharide tetrapeptide murein units (uncrosslinked, middle of chain) [C_p] => D-Alanine [C_p] + Two linked disacharide tetrapeptide and tripeptide murein units (uncrosslinked, middle of chain) [C_p] | several | 3.4.17.13 | - | -
R_MPTG2: Murein polymerizing transglycosylase 2 (three linked units) | Two linked disacharide pentapeptide murein units (uncrosslinked, middle of chain) [C_p] + Undecaprenyl-diphospho-N-acetylmuramoyl-(N-acetylglucosamine)-L-ala-D-glu-meso-2,6-diaminopimeloyl-D-ala-D-ala [C_c] => H+ [cytosol] + Three linked disacharide pentapeptide murein units (uncrosslinked, middle of chain) [C_p] + Undecaprenyl diphosphate [C_c] | several | - | - | -
R_MCTP2App: Murein crosslinking transpeptidase 1A:(A2pm->D-ala) (periplasm) | Three linked disacharide pentapeptide murein units (uncrosslinked, middle of chain) => 2 D-Alanine + Three disacharide linked murein units (pentapeptide crosslinked tetrapeptide (A2pm->D-ala) tetrapeptide corsslinked tetrapeptide (A2pm->D-ala)) (middle of chain) | C_p | - | - | -
R_MDDCP2pp: Murein D,D-carboxypeptidase (murein5px4px4p) (periplasm) | H2O [periplasm] + Three disacharide linked murein units (pentapeptide crosslinked tetrapeptide (A2pm->D-ala) tetrapeptide corsslinked tetrapeptide (A2pm->D-ala)) (middle of chain) [C_p] => D-Alanine [C_p] + Three disacharide linked murein units (tetrapeptide crosslinked tetrapeptide (A2pm->D-ala) & tetrapeptide corsslinked tetrapeptide (A2pm->D-ala)) (middle of chain) [C_p] | several | 3.4.16.4 | - | -